AGORA2 Brachyspira pilosicoli P43 6 78: Fatty acid oxidation
Organism: Brachyspira pilosicoli P43 6 78
12 reactions and 14 genes.

1. acetyl-CoA C-acyltransferase (butanoyl-CoA) (r), EC 2.3.1.16
   Acetyl-CoA + Butanoyl-CoA <=> 3-Oxohexanoyl-CoA + Coenzyme A  (cytosol)
   Genes: BPP43_RS11235 or (BPP43_RS07060 or BPP43_RS11235 or WP_013244475.1 or WP_015274998.1)

2. acetyl-CoA C-acyltransferase (hexanoyl-CoA) (r), EC 2.3.1.16
   Acetyl-CoA + Hexanoyl-CoA (n-C6:0CoA) <=> 3-Oxooctanoyl-CoA + Coenzyme A  (cytosol)
   Genes: BPP43_RS11235

3. acetyl-CoA C-acyltransferase (octanoyl-CoA) (r), EC 2.3.1.16
   Acetyl-CoA + Octanoyl-CoA (n-C8:0CoA) <=> 3-Oxodecanoyl-CoA + Coenzyme A  (cytosol)
   Genes: BPP43_RS11235

4. acetyl-CoA C-acyltransferase (decanoyl-CoA) (r), EC 2.3.1.16
   Acetyl-CoA + Decanoyl-CoA (n-C10:0CoA) <=> 3-Oxododecanoyl-CoA + Coenzyme A  (cytosol)
   Genes: BPP43_RS11235

5. acetyl-CoA C-acyltransferase (dodecanoyl-CoA) (r), EC 2.3.1.16
   Acetyl-CoA + Dodecanoyl-CoA (n-C12:0CoA) <=> 3-Oxotetradecanoyl-CoA + Coenzyme A  (cytosol)
   Genes: BPP43_RS11235

6. acetyl-CoA C-acyltransferase (tetradecanoyl-CoA) (r), EC 2.3.1.16
   Acetyl-CoA + Tetradecanoyl-CoA (n-C14:0CoA) <=> 3-oxopalmitoyl-CoA(4-) + Coenzyme A  (cytosol)
   Genes: BPP43_RS11235

7. Acetyl Coenzyme A Carboxylase, EC 6.4.1.2
   Acetyl-CoA + ATP + Bicarbonate => ADP + proton + Malonyl-CoA + hydrogenphosphate  (cytosol)
   Genes: BPP43_RS09500

8. Malonyl Coenzyme A-Acp Transacylase, EC 2.3.1.85
   acyl carrier protein + Malonyl-CoA <=> Coenzyme A + Malonyl-[acyl-carrier protein]  (cytosol)
   Genes: BPP43_RS07765 or WP_014936880.1

9. Acetyl Coenzyme A Acp Transacylase, EC 2.3.1.38
   acyl carrier protein + Acetyl-CoA <=> Acetyl-ACP + Coenzyme A  (cytosol)
   Genes: (BPP43_RS07045 or BPP43_RS05075) and BPP43_RS00325

10. (3S)-3-Hydroxyacyl-CoA:NAD+ oxidoreductase
   (S)-3-Hydroxyacyl-CoA + Nicotinamide adenine dinucleotide <=> 3-Oxoacyl-CoA + proton + Nicotinamide adenine dinucleotide - reduced  (cytosol)
   Genes: BPP43_RS10910

11. (S)-3-Hydroxybutanoyl-CoA:NADP+ oxidoreductase
   3-Hydroxybutanoyl-CoA + Nicotinamide adenine dinucleotide phosphate <=> Acetoacetyl-CoA + 2 proton + Nicotinamide adenine dinucleotide phosphate - reduced  (cytosol)
   Genes: WP_013243660.1 or BPP43_RS10910

12. Palmitoyl-CoA:retinol O-acyltransferase
   O2 + Palmitoyl-CoA (n-C16:0CoA) + All-trans-Retinol => Retinyl Palmitate + Coenzyme A + Water  (cytosol)
   Genes: BPP43_RS03910 or WP_013245105.1

Genes: BPP43_RS11235, BPP43_RS07060, WP_013244475.1, WP_015274998.1, BPP43_RS09500, BPP43_RS07045, BPP43_RS05075, BPP43_RS00325, BPP43_RS10910, WP_013243660.1, BPP43_RS07765, WP_014936880.1, BPP43_RS03910, WP_013245105.1